Selenoamino acid metabolism in an organism or community that the file does not name
Subsystem of SRR9220662.asm1 (Gibbons-Lab/2021_microbiome_course_data), a genome-scale metabolic model of an organism or community that the file does not name. It holds 4 reactions and 6 genes.
The model file names no subsystems; reactions are grouped by the subsystem or pathway that their identifiers have in BiGG, VMH, KEGG or MetaCyc, so a group may be only a fragment of its pathway.

1. Selenate adenylyltransferase, EC 2.7.7.4
   ATP + H+ + Selenate -> Adenylylselenate + Diphosphate  (cytosol)
   Genes: k141_118_249 or (k141_118_247 and k141_118_248)
   MetaNetX MNXR104310

2. Adenylyl-selenate kinase, EC 2.7.1.25
   Adenylylselenate + ATP -> 3'-Phosphoadenylylselenate + ADP + H+  (cytosol)
   Genes: k141_118_249 or (k141_118_247 and k141_118_248)
   MetaNetX MNXR95491

3. O3-Acetyl-L-serine acetate-lyase (adding hydrogen sulfide), cytosol, EC 2.5.1.47
   O-Acetyl-L-serine + Selenide -> Acetate + Selenocysteine  (cytosol)
   Genes: k141_171_23 or k141_171_29
   KEGG R03601; MetaNetX MNXR95414

4. Selenocysteine lyase (nadph)
   Nicotinamide adenine dinucleotide phosphate - reduced + Selenocysteine -> L-Alanine + Nicotinamide adenine dinucleotide phosphate + Selenide  (cytosol)
   Genes: k141_197_69
   MetaNetX MNXR104313